YH_bin_32_pep (JianfengLiu1/Biohydrogen_GEMs_iMeta): Butanoate metabolism
Organism: an organism or community that the file does not name
7 reactions and 5 genes.
The model file names no subsystems; reactions are grouped by the subsystem or pathway that their identifiers have in BiGG, VMH, KEGG or MetaCyc, so a group may be only a fragment of its pathway.

reaction | equation | compartment | EC | gene rule | PMID
3-Hydroxybutanoyl-CoA:NADP+ oxidoreductase | Acetoacetyl-CoA + H+ + NADPH <=> (S)-3-Hydroxybutanoyl-CoA + NADP+ | cytosol | 1.1.1.157, 1.1.1.35 | YH_bin_32_GM001246 | -
HCO3 equilibration reaction | CO2 + H2O <=> H+ + Bicarbonate | cytosol | 4.2.1.1 | none (spontaneous) | -
SSAH | 2 H+ + NADH + Succinic semialdehyde <=> 4-hydroxybutyrate + NAD+ | cytosol | - | - | -
A4HBCT | Acetyl-CoA + 4-hydroxybutyrate => 4-Hydroxybutanoyl-CoA + Acetate + H+ | cytosol | - | YH_bin_32_GM000581 | -
4-hydroxybutanoyl-CoA dehydratase | 4-Hydroxybutanoyl-CoA => H2O + Vinylacetyl-CoA | cytosol | - | YH_bin_32_GM001971 | -
VACOAI_2 | 4 H+ + Vinylacetyl-CoA <=> Crotonyl-CoA | cytosol | - | YH_bin_32_GM001971 | -
T2ECR | Crotonoyl-CoA + H+ + NADPH => Butanoyl-CoA + NADP+ | cytosol | - | YH_bin_32_GM000648 or YH_bin_32_GM001514 | -

Genes: YH_bin_32_GM001971, YH_bin_32_GM000581, YH_bin_32_GM001246, YH_bin_32_GM000648, YH_bin_32_GM001514